One subsystem of Flavobacterium_sp__A33_bc77__testmultiplegenomes_RAST_fbamodel_SEED_model (TheMEMOLab/SalmonMicrobialGenomeAtlas_SMGA), a genome-scale metabolic model of Flavobacterium sp.: 21 reactions and 30 genes.
The model file names no subsystems; reactions are grouped by the subsystem or pathway that their identifiers have in BiGG, VMH, KEGG or MetaCyc, so a group may be only a fragment of its pathway.

1. ATP:L-aspartate 4-phosphotransferase, EC 2.7.2.4
   ATP + L-Aspartate <=> ADP + 4-Phospho-L-aspartate  (cytosol_0)
   Genes: Flavobacterium_sp._A33_bc77__testmultiplegenomes.RAST.CDS.2210 or Flavobacterium_sp._A33_bc77__testmultiplegenomes.RAST.CDS.3009 or Flavobacterium_sp._A33_bc77__testmultiplegenomes.RAST.CDS.1018

2. L-Aspartate-4-semialdehyde:NADP+ oxidoreductase (phosphorylating), EC 1.2.1.11
   NADPH + H+ + 4-Phospho-L-aspartate => NADP + Phosphate + L-Aspartate4-semialdehyde  (cytosol_0)
   Genes: Flavobacterium_sp._A33_bc77__testmultiplegenomes.RAST.CDS.2809

3. L-Homoserine:NAD+ oxidoreductase, EC 1.1.1.3
   NAD + L-Homoserine <=> NADH + H+ + L-Aspartate4-semialdehyde  (cytosol_0)
   Genes: Flavobacterium_sp._A33_bc77__testmultiplegenomes.RAST.CDS.3009 or Flavobacterium_sp._A33_bc77__testmultiplegenomes.RAST.CDS.1018

4. L-Homoserine:NADP+ oxidoreductase, EC 1.1.1.3
   NADP + L-Homoserine <=> NADPH + H+ + L-Aspartate4-semialdehyde  (cytosol_0)
   Genes: Flavobacterium_sp._A33_bc77__testmultiplegenomes.RAST.CDS.3009 or Flavobacterium_sp._A33_bc77__testmultiplegenomes.RAST.CDS.1018

5. Aminoacetone:oxygen oxidoreductase(deaminating)(flavin-containing), EC 1.4.3.21, 1.4.3.4
   H2O + O2 + Aminoacetone => NH3 + H2O2 + 2-Oxopropanal  (cytosol_0)
   Genes: Flavobacterium_sp._A33_bc77__testmultiplegenomes.RAST.CDS.2183

6. ATP:L-homoserine O-phosphotransferase, EC 2.7.1.39
   ATP + L-Homoserine => ADP + H+ + O-Phospho-L-homoserine  (cytosol_0)
   Genes: Flavobacterium_sp._A33_bc77__testmultiplegenomes.RAST.CDS.1019 or Flavobacterium_sp._A33_bc77__testmultiplegenomes.RAST.CDS.2030

7. O phospho L homoserine phosphate lyase adding waterL threonine forming, EC 4.2.3.1, 4.2.99.2
   H2O + O-Phospho-L-homoserine => Phosphate + L-Threonine  (cytosol_0)
   Genes: Flavobacterium_sp._A33_bc77__testmultiplegenomes.RAST.CDS.1020

8. O phospho L serine phosphohydrolase, EC 3.1.3.3
   H2O + phosphoserine => Phosphate + L-Serine  (cytosol_0)
   Genes: Flavobacterium_sp._A33_bc77__testmultiplegenomes.RAST.CDS.2017

9. L-serine ammonia-lyase, EC 4.2.1.13, 4.3.1.17, 4.3.1.19
   L-Serine => NH3 + Pyruvate  (cytosol_0)
   Genes: Flavobacterium_sp._A33_bc77__testmultiplegenomes.RAST.CDS.245 and Flavobacterium_sp._A33_bc77__testmultiplegenomes.RAST.CDS.245

10. 5,10-Methylenetetrahydrofolate:glycine hydroxymethyltransferase, EC 2.1.2.1
   H2O + Glycine + 5-10-Methylenetetrahydrofolate <=> L-Serine + Tetrahydrofolate  (cytosol_0)
   Genes: Flavobacterium_sp._A33_bc77__testmultiplegenomes.RAST.CDS.25 or Flavobacterium_sp._A33_bc77__testmultiplegenomes.RAST.CDS.24

11. L serine hydro lyase adding 1 C indol 3 ylglycerol 3 phosphate L tryptophan and glyceraldehyde 3 phosphate forming, EC 4.2.1.20
   L-Serine + Indoleglycerol phosphate => H2O + L-Tryptophan + Glyceraldehyde3-phosphate  (cytosol_0)
   Genes: Flavobacterium_sp._A33_bc77__testmultiplegenomes.RAST.CDS.1195 and Flavobacterium_sp._A33_bc77__testmultiplegenomes.RAST.CDS.1197

12. L serine hydro lyase adding homocysteine L cystathionine forming, EC 4.2.1.22
   L-Serine + Homocysteine <=> H2O + (2R)-2-azaniumyl-4-{[(2R)-2-azaniumyl-2-carboxylatoethyl]sulfanyl}butanoate  (cytosol_0)
   Genes: Flavobacterium_sp._A33_bc77__testmultiplegenomes.RAST.CDS.1795 or Flavobacterium_sp._A33_bc77__testmultiplegenomes.RAST.CDS.1327

13. S aminomethyldihydrolipoylprotein 6S tetrahydrofolate aminomethyltransferase ammonia forming, EC 2.1.2.10
   Tetrahydrofolate + S-Aminomethyldihydrolipoylprotein => NH3 + 5-10-Methylenetetrahydrofolate + Dihydrolipolprotein  (cytosol_0)
   Genes: Flavobacterium_sp._A33_bc77__testmultiplegenomes.RAST.CDS.2090 and Flavobacterium_sp._A33_bc77__testmultiplegenomes.RAST.CDS.1321

14. dihydrolipoylprotein:NAD+ oxidoreductase, EC 1.8.1.4
   NAD + Dihydrolipolprotein <=> NADH + H+ + Lipoylprotein  (cytosol_0)
   Genes: Flavobacterium_sp._A33_bc77__testmultiplegenomes.RAST.CDS.1062 or Flavobacterium_sp._A33_bc77__testmultiplegenomes.RAST.CDS.1496 or Flavobacterium_sp._A33_bc77__testmultiplegenomes.RAST.CDS.1495

15. glycine lipoylprotein oxidoreductase decarboxylating and acceptor aminomethylating, EC 1.4.4.2
   Glycine + H+ + Lipoylprotein => CO2 + S-Aminomethyldihydrolipoylprotein  (cytosol_0)
   Genes: Flavobacterium_sp._A33_bc77__testmultiplegenomes.RAST.CDS.3105

16. 3-Phospho-D-glycerate:NAD+ 2-oxidoreductase, EC 1.1.1.95
   NAD + 3-Phosphoglycerate <=> NADH + H+ + 3-Phosphonooxypyruvate  (cytosol_0)
   Genes: Flavobacterium_sp._A33_bc77__testmultiplegenomes.RAST.CDS.2717 or Flavobacterium_sp._A33_bc77__testmultiplegenomes.RAST.CDS.1455

17. 3-Phosphoserine:2-oxoglutarate aminotransferase, EC 2.6.1.52
   2-Oxoglutarate + phosphoserine <=> L-Glutamate + 3-Phosphonooxypyruvate  (cytosol_0)
   Genes: Flavobacterium_sp._A33_bc77__testmultiplegenomes.RAST.CDS.1454

18. L cystathionine cysteine lyase deaminating 2 oxobutanoate forming, EC 4.4.1.1
   H2O + Cystathionine => NH3 + L-Cysteine + 2-Oxobutyrate  (cytosol_0)
   Genes: Flavobacterium_sp._A33_bc77__testmultiplegenomes.RAST.CDS.2383

19. choline dehydrogenase, EC 1.1.1.1
   NAD + Choline <=> NADH + H+ + Betaine aldehyde  (cytosol_0)
   Genes: Flavobacterium_sp._A33_bc77__testmultiplegenomes.RAST.CDS.560 or Flavobacterium_sp._A33_bc77__testmultiplegenomes.RAST.CDS.1440

20. Acetyl CoA glycine C acetyltransferase, EC 2.3.1.29
   Acetyl-CoA + Glycine => CoA + L-2-Amino-acetoacetate  (cytosol_0)
   Genes: Flavobacterium_sp._A33_bc77__testmultiplegenomes.RAST.CDS.1540 or Flavobacterium_sp._A33_bc77__testmultiplegenomes.RAST.CDS.2320

21. Succinyl-CoA:glycine C-succinyl-transferase(decarboxylating), EC 2.3.1.37
   Glycine + Succinyl-CoA + H+ => CoA + 5-Aminolevulinate + CO2  (cytosol_0)
   Genes: unknown gene

Genes: Flavobacterium_sp._A33_bc77__testmultiplegenomes.RAST.CDS.1062, Flavobacterium_sp._A33_bc77__testmultiplegenomes.RAST.CDS.1496, Flavobacterium_sp._A33_bc77__testmultiplegenomes.RAST.CDS.1495, Flavobacterium_sp._A33_bc77__testmultiplegenomes.RAST.CDS.245, Flavobacterium_sp._A33_bc77__testmultiplegenomes.RAST.CDS.2210, Flavobacterium_sp._A33_bc77__testmultiplegenomes.RAST.CDS.3009, Flavobacterium_sp._A33_bc77__testmultiplegenomes.RAST.CDS.1018, Flavobacterium_sp._A33_bc77__testmultiplegenomes.RAST.CDS.25, Flavobacterium_sp._A33_bc77__testmultiplegenomes.RAST.CDS.24, Flavobacterium_sp._A33_bc77__testmultiplegenomes.RAST.CDS.2183, Flavobacterium_sp._A33_bc77__testmultiplegenomes.RAST.CDS.2809, Flavobacterium_sp._A33_bc77__testmultiplegenomes.RAST.CDS.1019, Flavobacterium_sp._A33_bc77__testmultiplegenomes.RAST.CDS.2030, Flavobacterium_sp._A33_bc77__testmultiplegenomes.RAST.CDS.2017, Flavobacterium_sp._A33_bc77__testmultiplegenomes.RAST.CDS.1020, Flavobacterium_sp._A33_bc77__testmultiplegenomes.RAST.CDS.3105, Flavobacterium_sp._A33_bc77__testmultiplegenomes.RAST.CDS.2717, Flavobacterium_sp._A33_bc77__testmultiplegenomes.RAST.CDS.1455, Flavobacterium_sp._A33_bc77__testmultiplegenomes.RAST.CDS.2090, Flavobacterium_sp._A33_bc77__testmultiplegenomes.RAST.CDS.1321, Flavobacterium_sp._A33_bc77__testmultiplegenomes.RAST.CDS.2383, Flavobacterium_sp._A33_bc77__testmultiplegenomes.RAST.CDS.560, Flavobacterium_sp._A33_bc77__testmultiplegenomes.RAST.CDS.1440, Flavobacterium_sp._A33_bc77__testmultiplegenomes.RAST.CDS.1195, Flavobacterium_sp._A33_bc77__testmultiplegenomes.RAST.CDS.1197, Flavobacterium_sp._A33_bc77__testmultiplegenomes.RAST.CDS.1540, Flavobacterium_sp._A33_bc77__testmultiplegenomes.RAST.CDS.2320, Flavobacterium_sp._A33_bc77__testmultiplegenomes.RAST.CDS.1454, Flavobacterium_sp._A33_bc77__testmultiplegenomes.RAST.CDS.1795, Flavobacterium_sp._A33_bc77__testmultiplegenomes.RAST.CDS.1327

Subsystem: Glycine, serine and threonine metabolism